SRR22360818_bin.16 (ParkinsonLab/Chicken_microbiome): 1,3-propanediol biosynthesis (engineered)
Organism: an organism or community that the file does not name
9 reactions and 3 genes.

- D-glucose-6-phosphate ⇌ D-fructose-6-phosphate in the cytosol. D-glucose-6-phosphate aldose-ketose-isomerase (EC 5.3.1.9), encoded by k141_8349_11478_12320.
- beta-D-Glucose 6-phosphate ⇌ D-fructose-6-phosphate in the cytosol. beta-D-Glucose 6-phosphate ketol-isomerase (EC 5.3.1.9), encoded by k141_8349_11478_12320.
- D-fructose-1,6-bisphosphate ⇌ Glycerone-phosphate + Glyceraldehyde3-phosphate in the cytosol. D-fructose-1,6-bisphosphate D-glyceraldehyde-3-phosphate-lyase (glycerone-phosphate-forming) (EC 4.1.2.13, 4.1.2.7), encoded by k141_37872_20058_20915.
- H+ + NADH + Glycerone-phosphate → NAD + Glycerol-3-phosphate in the cytosol. sn-Glycerol-3-phosphate:NAD+ 2-oxidoreductase (EC 1.1.1.94), encoded by k141_31494_4276_3296.
- Sedoheptulose 1,7-bisphosphate ⇌ Glycerone-phosphate + D-Erythrose4-phosphate in the cytosol. Sedoheptulose 1,7-bisphosphate D-glyceraldehyde-3-phosphate-lyase (EC 4.1.2.13, 4.1.2.7), encoded by k141_37872_20058_20915.
- D-fructose-1-phosphate ⇌ Glycerone-phosphate + D-Glyceraldehyde in the cytosol. D-Fructose 1-phosphate D-glyceraldehyde-3-phosphate-lyase (EC 4.1.2.13, 4.1.2.7), encoded by k141_37872_20058_20915.
- 1,6-di-O-phosphonato-beta-D-fructofuranose ⇌ Glycerone-phosphate + Glyceraldehyde3-phosphate in the cytosol. beta-D-fructose-1,6-bisphosphate D-glyceraldehyde-3-phosphate-lyase (glycerone-phosphate-forming) (EC 4.1.2.13, 4.1.2.7), encoded by k141_37872_20058_20915.
- D-glucose-6-phosphate ⇌ beta-D-Glucose 6-phosphate in the cytosol. alpha-D-Glucose 6-phosphate ketol-isomerase (EC 5.3.1.9), encoded by k141_8349_11478_12320.
- 6-O-phosphonato-alpha-D-glucopyranose ⇌ 6-O-phosphonato-beta-D-fructofuranose in the cytosol. alpha-D-Glucose 6-phosphate ketol-isomerase (EC 5.3.1.9), encoded by k141_8349_11478_12320.